One subsystem of metacyc_16_0_correct_with_REVERSE (sthiele/pyasp), a genome-scale metabolic model of an organism or community that the file does not name: 4 reactions.
The model file names no subsystems; reactions are grouped by the subsystem or pathway that their identifiers have in BiGG, VMH, KEGG or MetaCyc, so a group may be only a fragment of its pathway.

reaction | equation | compartment | EC | gene rule | PMID
UDPglucose:5,7,3',4'-tetrahydroxyflavone | UDP-D-glucose: C15H22N2O17P2 + apigenin: C15H9O5 -> UDP: C9H11N2O12P2 + 7-O-beta-D-glucosyl-apigenin: C21H20O10 | CCO-CYTOSOL | - | - | -
malonyl-CoA:flavone-7-O-beta-D-glucoside 6''-O-malonyltransferase | 7-O-beta-D-glucosyl-apigenin: C21H20O10 + malonyl-CoA: C24H33N7O19P3S -> apigenin 7-O(6-malonyl-beta-D-glucoside): C24H21O13 + coenzyme A: C21H32N7O16P3S | CCO-CYTOSOL | - | - | -
UDP-L-rhamnose:apigenin 7-O-beta-D-glucoside | 7-O-beta-D-glucosyl-apigenin: C21H20O10 + UDP-L-rhamnose: C15H22N2O16P2 -> H+: H + apigenin 7-O-neohesperidoside: C27H30O14 + UDP: C9H11N2O12P2 | CCO-CYTOSOL | - | - | -
UDP-apiose:apigenin 7-O-beta-D-glucoside | 7-O-beta-D-glucosyl-apigenin: C21H20O10 + UDP-D-apiose: C14H20N2O16P2 -> H+: H + 7-O-(beta-D-apiofuranosyl-(1-2)-beta-D-glucosyl)-apigenin: C26H28O14 + UDP: C9H11N2O12P2 | CCO-CYTOSOL | - | - | -

Subsystem: apigenin glycosides biosynthesis